Sulfur metabolism in Desulfitobacterium hafniense (strain DCB-2 / DSM 10664)
Subsystem of Path2Models BMID000000141034, a genome-scale metabolic model of Desulfitobacterium hafniense (strain DCB-2 / DSM 10664). It holds 13 reactions and 20 genes.
The model assigns no subsystems; reactions are grouped by the KEGG pathway of their KEGG reaction, so a group may be only a fragment of its pathway. Arrows are two-way because the pipeline did not curate directions.

1. O3-acetyl-L-serine:hydrogen-sulfide 2-amino-2-carboxyethyltransferase, EC 2.5.1.47, 2.5.1.49, 2.5.1.65, 4.2.99.8
   acetate + L-cysteine zwitterion <=> O-acetyl-L-serine zwitterion + hydrogen sulfide  (intracellular)
   Genes: Dhaf_1149 or MetaCyc_GCV8_1175_MONOMER
   KEGG R00897

2. acetyl-CoA:L-serine O-acetyltransferase, EC 2.3.1.30
   CoA + O-acetyl-L-serine zwitterion <=> acetyl-CoA(4-) + L-serine  (intracellular)
   Genes: Dhaf_0397 or MetaCyc_GCV8_418_MONOMER
   KEGG R00586

3. O4-succinyl-L-homoserine:hydrogen sulfide S-(3-amino-3-carboxypropyl)transferase, EC 2.5.1.-, 2.5.1.48, 4.2.99.9
   O-succinyl-L-homoserinate(1-) + hydrogen sulfide <=> homocysteine zwitterion + succinate(2-)  (intracellular)
   Genes: Dhaf_1383
   KEGG R01288

4. hydrogen-sulfide:NADP+ oxidoreductase, EC 1.8.1.2, 1.8.2.2
   3 H2O + 3 NADP(+) + hydrogen sulfide <=> 3 H(+) + 3 NADPH + HSO(3)(-)  (intracellular)
   KEGG R00858

5. adenosine 3',5'-bisphosphate,sulfite:oxidized-thioredoxin oxidoreductase (3'-phosphoadenosine-5'-phosphosulfate -forming), EC 1.8.4.8
   H(+) + thioredoxin disulfide + adenosine 3',5'-bisphosphate + HSO(3)(-) <=> thioredoxin + 3'-phosphoadenosine-5'-phosphosulfate  (intracellular)
   Genes: Dhaf_4113 or MetaCyc_GCV8_4189_MONOMER
   KEGG R02021

6. ATP:adenylylsulfate 3'-phosphotransferase, EC 2.7.1.25
   H(+) + 3'-phosphoadenosine-5'-phosphosulfate + ADP <=> adenosine 5'-phosphosulfate + ATP  (intracellular)
   Genes: Dhaf_4111 or MetaCyc_GCV8_4187_MONOMER
   KEGG R00509

7. ATP:sulfate adenylyltransferase, EC 2.7.7.4
   H(+) + ATP + sulfate <=> diphosphate(3-) + adenosine 5'-phosphosulfate  (intracellular)
   Genes: Dhaf_4111 or Dhaf_4112 or MetaCyc_GCV8_4188_MONOMER or MetaCyc_GCV8_4187_MONOMER or MetaCyc_GCV8_4346_MONOMER
   KEGG R00529

8. 3'-Phospho-5'-adenylyl sulfate 3'-phosphohydrolase, EC 3.1.3.7
   H2O + 3'-phosphoadenosine-5'-phosphosulfate <=> adenosine 5'-phosphosulfate + phosphate  (intracellular)
   Genes: Dhaf_4111
   KEGG R00508

9. ADP:sulfate adenylyltransferase, EC 2.7.7.5
   H(+) + sulfate + ADP <=> adenosine 5'-phosphosulfate + phosphate  (intracellular)
   Genes: Dhaf_4111 or Dhaf_4112
   KEGG R00530

10. Adenylylsulfate sulfohydrolase, EC 3.6.2.1
   H2O + adenosine 5'-phosphosulfate <=> 2 H(+) + AMP + sulfate  (intracellular)
   Genes: Dhaf_4111 or Dhaf_4112
   KEGG R00531

11. thiosulfate:cyanide sulfurtranserase, EC 2.8.1.1
   H(+) + hydrogen cyanide + trioxidosulfanidosulfate(1-) <=> H(+) + isothiocyanic acid + HSO(3)(-)  (intracellular)
   Genes: MetaCyc_GCV8_1251_MONOMER or MetaCyc_GCV8_1533_MONOMER or MetaCyc_GCV8_1538_MONOMER or MetaCyc_GCV8_3943_MONOMER or MetaCyc_GCV8_4699_MONOMER
   KEGG R01931

12. Trithionate: (acceptor) oxidoreductase, EC 1.8.99.3
   (O(3)S.S.SO(3))(2-) + H2O + 2 H2O + an oxidized electron acceptor <=> AH2 + 3 HSO(3)(-)  (intracellular)
   Genes: MetaCyc_GCV8_273_MONOMER or MetaCyc_GCV8_274_MONOMER
   KEGG R00295

13. Succinyl-CoA:L-homoserine O-succinyltransferase, EC 2.3.1.46
   CoA + O-succinyl-L-homoserinate(1-) <=> L-homoserine zwitterion + succinyl-CoA(5-)  (intracellular)
   Genes: Dhaf_4581
   KEGG R01777